Organism: Rattus norvegicus
Category: Metabolic

## Description
A triglyceride (TG, triacylglycerol, TAG, or triacylglyceride) is an ester derived from glycerol and three fatty acids. Triglycerides are the main constituents of body fat in humans and other animals, as well as vegetable fat. They are also present in the blood to enable the bidirectional transference of adipose fat and blood glucose from the liver, and are a major component of human skin oils (Wikipedia). De novo biosynthesis of triglycerides is also known as the phosphatidic acid pathway, and it is mainly associated with the liver and adipose tissue. All membrane-localized enzymes are coloured dark green in the image. First, dihydroxyacetone phosphate (or glycerone phosphate) from glycolysis is used by the cytosolic enzyme glycerol-3-phosphate dehydrogenase [NAD(+)] to synthesize sn-glycerol 3-phosphate. Second, the mitochondrial outer membrane enzyme glycerol-3-phosphate acyltransferase esterifies an acyl-group to the sn-1 position of sn-glycerol 3-phosphate to form 1-acyl-sn-glycerol 3-phosphate (lysophosphatidic acid or LPA). The next three steps are localized to the endoplasmic reticulum membrane. The enzyme 1-acyl-sn-glycerol-3-phosphate acyltransferase converts LPA into phosphatidic acid (1,2-diacyl-sn-glycerol 3-phosphate) by esterifying an acyl-group to the sn-2 position of the glycerol backbone. Next, magnesium-dependent phosphatidate phosphatase catalyzes the conversion of phosphatidic acid into diacylglycerol. Last, the enzyme diacylglycerol O-acyltransferase synthesizes triacylglycerol from diacylglycerol and a fatty acyl-CoA.

## Reactions and transport
1. NADH + Dihydroxyacetone phosphate + Hydrogen Ion => NAD + Glycerol 3-phosphate; catalysed by Glycerol-3-phosphate dehydrogenase [NAD(+)], cytoplasmic (Gpd1l)
2. Docosanoyl-CoA + Glycerol 3-phosphate => Coenzyme A + LPA(22:0/0:0); catalysed by Glycerol-3-phosphate acyltransferase 2, mitochondrial (Gpat2)
3. Transport: LPA(22:0/0:0) [Mitochondrial Outer Membrane] => LPA(22:0/0:0) [Endoplasmic Reticulum Membrane]
4. Docosanoyl-CoA + LPA(22:0/0:0) => Coenzyme A + PA(22:0/22:0); catalysed by 1-acylglycerol-3-phosphate O-acyltransferase 1
5. PA(22:0/22:0) + Water => DG(22:0/22:0/0:0) + Phosphate; catalysed by Lipin 2
6. Isohexadecanoyl-CoA + DG(22:0/22:0/0:0) => Coenzyme A + TG(22:0/22:0/i-16:0); catalysed by Diacylglycerol O-acyltransferase (Dgat1)

## Linked pathways
Glycolysis via Dihydroxyacetone phosphate

## Proteins
Glycerol-3-phosphate dehydrogenase [NAD(+)] (Gpd1l, D3ZAP9); Glycerol-3-phosphate acyltransferase 2, mitochondrial (Gpat2, D3ZI76); 1-acylglycerol-3-phosphate O-acyltransferase 1; Lipin 2; Diacylglycerol O-acyltransferase 1 (Dgat1, Q9ERM3)

## Metabolites
Coenzyme A; DG(22:0/22:0/0:0); Dihydroxyacetone phosphate; Docosanoyl-CoA; Glycerol 3-phosphate; Hydrogen Ion; Isohexadecanoyl-CoA; LPA(22:0/0:0); NAD; NADH; PA(22:0/22:0); Phosphate; TG(22:0/22:0/i-16:0); Water

Pathway: De Novo Triacylglycerol Biosynthesis TG(22:0/22:0/i-16:0) (SMP0106181, PW107222)